Path2Models BMID000000142619: Taurine and hypotaurine metabolism
Organism: Mycobacterium smegmatis JS623
8 reactions and 13 genes.
The model assigns no subsystems; reactions are grouped by the KEGG pathway of their KEGG reaction, so a group may be only a fragment of its pathway. Arrows are two-way because the pipeline did not curate directions.

1. L-Alanine:NAD+ oxidoreductase (deaminating) (MNXR621_i), EC 1.4.1.1
   H2O + L-alanine zwitterion + NAD(+) <-> H(+) + NADH(2-) + NH4(+) + pyruvate  (intracellular)
   Genes: Mycsm_02500 or Mycsm_00353
   KEGG R00396

2. L-glutamate:NAD+ oxidoreductase (deaminating) (MNXR32818_i), EC 1.4.1.2, 1.4.1.3, 1.4.1.4
   H2O + NAD(+) + L-glutamate <-> H(+) + NADH(2-) + NH4(+) + 2-oxoglutarate  (intracellular)
   Genes: Mycsm_04289 or Mycsm_02991 or Mycsm_02992 or Mycsm_06246 or Mycsm_06247
   KEGG R00243

3. Taurine, 2-oxoglutarate:O2 oxidoreductase (sulfite-forming) (MNXR4987_i), EC 1.14.11.17
   CO(2) + ammonioacetaldehyde + succinate(2-) + HSO(3)(-) <-> 2-oxoglutarate + taurine + dioxygen  (intracellular)
   Genes: Mycsm_03707
   KEGG R05320

4. 3-Sulfo-L-alanine carboxy-lyase (taurine-forming) (MNXR3211_i), EC 4.1.1.-, 4.1.1.15, 4.1.1.29
   H(+) + L-cysteate(1-) <-> CO(2) + taurine  (intracellular)
   Genes: Mycsm_01107
   KEGG R01682

5. 3-Sulfino-L-alanine carboxy-lyase (MNXR215_i), EC 4.1.1.15, 4.1.1.29
   H(+) + 3-sulfino-L-alanine <-> CO(2) + hypotaurine zwitterion  (intracellular)
   Genes: Mycsm_01107
   KEGG R02466

6. (5-L-glutamyl)-peptide:taurine 5-glutamyltransferase (MNXR59275_i), EC 2.3.2.2
   taurine + (5-L-Glutamyl)-peptide <-> a peptide + 5-Glutamyl-taurine  (intracellular)
   Genes: Mycsm_00611 or Mycsm_02853
   KEGG R01687

7. acetyl-CoA:phosphate acetyltransferase (MNXR4502_i), EC 2.3.1.8
   CoA + acetyl phosphate(2-) <-> acetyl-CoA(4-) + phosphate  (intracellular)
   Genes: Mycsm_00422
   KEGG R00230

8. ATP:acetate phosphotransferase (MNXR390_i), EC 2.7.2.1, 2.7.2.15
   acetyl phosphate(2-) + ADP <-> acetate + ATP  (intracellular)
   Genes: Mycsm_00423
   KEGG R00315

Genes: Mycsm_02500, Mycsm_00353, Mycsm_04289, Mycsm_02991, Mycsm_02992, Mycsm_06246, Mycsm_06247, Mycsm_03707, Mycsm_00422, Mycsm_01107, Mycsm_00611, Mycsm_02853, Mycsm_00423